Riboflavin metabolism in Bifidobacteriaceae bacterium NR017
Subsystem of 2021361.5 (emmamglass/bacterialvaginosis_interactions), a genome-scale metabolic model of Bifidobacteriaceae bacterium NR017. It holds 4 reactions and 3 genes.
The model file names no subsystems; reactions are grouped by the subsystem or pathway that their identifiers have in BiGG, VMH, KEGG or MetaCyc, so a group may be only a fragment of its pathway.
Gene identifiers with a prefix, such as sbr:SY1_23010, appear to be sequence matches in KEGG and can belong to other species.

1. ATP:riboflavin 5'-phosphotransferase (rxn32424_c), EC 2.7.1.26
   Riboflavin + ATP ⇌ ADP + FMN  (cytosol)
   Genes: sbr:SY1_23010 or gva:HMPREF0424_0288

2. ATP:FMN adenylyltransferase (rxn33129_c), EC 2.7.7.2
   ATP + FMN → FAD + PPi  (cytosol)
   Genes: sbr:SY1_23010 or gva:HMPREF0424_0288

3. 5-amino-6-(5-phosphoribitylamino)uracil phosphatase (rxn31834_c), EC 3.1.3.-, 3.1.3.104
   5-Amino-6--5-phosphoribitylaminouracil + H2O → 4--1-D-Ribitylamino-5-aminouracil + Phosphate  (cytosol)
   Genes: lbw:C3V36_08805

4. FAD nucleotidohydrolase (rxn00121_c), EC 3.6.1.18, 3.6.1.9
   FAD + H2O → FMN + AMP + 2 H+  (cytosol)

Genes: sbr:SY1_23010, gva:HMPREF0424_0288, lbw:C3V36_08805